AGORA2 Klebsiella pneumoniae VAKPC252: Sulfur metabolism
Organism: Klebsiella pneumoniae VAKPC252
12 reactions and 26 genes.
Reactions are grouped by the subsystem they have in other AGORA2 strains.

1. S-Alkyl-L-cysteine S-oxide alkyl-sulfenate-lyase (ACOASL)
   S-Alkyl-L-cysteine S-oxide <=> 2-aminoacrylic acid + Alkyl sulfenate  (cytoplasm)
   Genes: WP_002882943.1 or WP_004150915.1 or WP_004149836.1 or HK40_RS12445

2. thiol-containing-reductant:hydroperoxide oxidoreductase (H2O2OR)
   2 Aryl thiol + Hydroperoxide <=> H2O + alcohol + Oxidized thiol-containing reductant (R-S-S-R)  (cytoplasm)
   Genes: WP_002906030.1 or WP_002913805.1 or WP_002890386.1

3. 2-mercaptoethanesulfonate,acetoacetate:NADP+ oxidoreductase (MESAAOR)
   Acetoacetate + Coenzyme M + NADP+ <=> CO2 + NADPH + 2-(2-Oxopropylthio)ethanesulfonate  (cytoplasm)
   Genes: WP_002898019.1

4. S-Methyl-3-phospho-1-thio-D-glycerate phosphohydrolase (MPTGPH)
   H2O + S-Methyl-3-phospho-1-thio-D-glycerate <=> H+ + S-Methyl-1-thio-D-glycerate + phosphate  (cytoplasm)
   Genes: WP_002920257.1 or HK40_RS14270

5. Sulfate adenyltransferase (SADT2), EC 2.7.7.4
   ATP + GTP + H2O + sulfate => 5-adenylyl sulfate(2-) + GDP + phosphate + Diphosphate  (cytoplasm)
   Genes: (HK40_RS07265 or WP_002915160.1) and HK40_RS07260

6. Taurine dioxygenase (TAUDO), EC 1.14.11.17
   2-Oxoglutarate + O2 + Taurine => Aminoacetaldehyde + CO2 + H+ + Sulfite + Succinate  (cytoplasm)
   Genes: HK40_RS00805

7. sulfite reductase (NADPH2) (SULR), EC 1.8.2.2
   3 H2O + Hydrogen sulfide + 3 NADP+ <=> 5 H+ + 3 NADPH + Sulfite  (cytoplasm)
   Genes: HK40_RS07285 and HK40_RS07290

8. Thiosulfate Sulfurtransferase (THSFST), EC 2.8.1.1
   hydrogen cyanide + thiosulfate(2-) <=> H+ + Sulfite + thiocyanate  (cytoplasm)
   Genes: HK40_RS05850

9. Thiosulfate thiol sulfurtransferase (TSULST)
   2 Reduced glutathione + thiosulfate(2-) <=> Oxidized glutathione + Hydrogen sulfide + Sulfite  (cytoplasm)
   Genes: WP_002908867.1

10. FMN-dependent monooxygenase taurine (TFMO2)
   Reduced FMN + O2 + Taurine => Aminoacetaldehyde + FMN + H2O + H+ + Sulfite  (cytoplasm)
   Genes: HK40_RS04055 or HK40_RS08655 or WP_002915347.1 or HK40_RS03820 or WP_002898293.1 or WP_004151832.1

11. AMP,sulfite:thioredoxin-disulfide oxidoreductase(adenosine-5-phosphosulfate-forming) (PAAMOR), EC 1.8.4.10
   H2O + Phosphoadenosine phosphosulfate + Reduced thioredoxin => AMP + 2 H+ + phosphate + Sulfite + Oxidized thioredoxin  (cytoplasm)
   Genes: unknown gene and HK40_RS07280

12. Thioredoxin reductase (EC 1.8.1.9) (TRDRr)
   H+ + NADPH + Oxidized thioredoxin <=> NADP+ + Reduced thioredoxin  (cytoplasm)
   Genes: HK40_RS04665

Genes: WP_002882943.1, WP_004150915.1, WP_004149836.1, HK40_RS12445, WP_002906030.1, WP_002913805.1, WP_002890386.1, WP_002898019.1, WP_002920257.1, HK40_RS14270, HK40_RS07280, HK40_RS07265, WP_002915160.1, HK40_RS07260, HK40_RS07285, HK40_RS07290, HK40_RS00805, HK40_RS04055, HK40_RS08655, WP_002915347.1, HK40_RS03820, WP_002898293.1, WP_004151832.1, HK40_RS05850, HK40_RS04665, WP_002908867.1